One subsystem of 1816695.3 (emmamglass/ProbioticsAndWomensHealth), a genome-scale metabolic model of Bacillus tuaregi: 5 reactions and 12 genes.
The model file names no subsystems; reactions are grouped by the subsystem or pathway that their identifiers have in BiGG, VMH, KEGG or MetaCyc, so a group may be only a fragment of its pathway.
The model names genes by KEGG entries, such as fbt:D770_25305. These are probably homologs, not this organism's own genes.

reaction | equation | compartment | EC | gene rule | PMID
Acrylamidase | Acrylamide + H2O -> Acrylate + NH3 | cytosol | 3.5.1.4 | fbt:D770_25305 or paef:R50345_07360 or lagg:B0E33_10030 or vei:Veis_0353 | -
rxn03704 | 3-Vinylcatechol + O2 -> 2-Hydroxy-6-oxoocta-2,4,7-trienoate + H+ | cytosol | 1.13.11.2 | baci:B1NLA3E_09260 or bsm:BSM4216_0736 or asoc:CB4_02445 or bkw:BkAM31D_08390 | -
2-Hydroxy-6-oxoocta-2,4,7-trienoate formylhydrolase | 2-Hydroxy-6-oxoocta-2,4,7-trienoate + H2O -> H+ + Acrylate + Oxopent-4-enoate | cytosol | 3.7.1.9 | hali:BV210_08275 or bsm:BSM4216_1785 | -
rxn03798 | Acetate + Lactoyl-CoA <-> Acetyl-CoA + L-Lactate | cytosol | 2.8.3.1 | hak:KO116_00184 | -
NIT2 (NITRILASE 2) | NH3 + PACT -> Benzyl cyanide + 2 H2O + H+ | cytosol | 3.5.5.1 | gms:SOIL9_79060 | -

Subsystem: Styrene degradation